Alternate Carbon Metabolism in an organism or community that the file does not name
Subsystem of NP_bin_67_pep (JianfengLiu1/Biohydrogen_GEMs_iMeta), a genome-scale metabolic model of an organism or community that the file does not name. It holds 64 reactions and 45 genes.
The model file names no subsystems; reactions are grouped by the subsystem or pathway that their identifiers have in BiGG, VMH, KEGG or MetaCyc, so a group may be only a fragment of its pathway.

1. 1,3-propanediol dehydrogenase
   3-Hydroxypropanal + H+ + NADPH <-> 1,3-Propanediol + NADP+  (cytosol)
   Genes: NP_bin_67_GM001398

2. N-acetylmuramate 6-phosphate hydrolase, EC 4.2.1.126
   N-acetylmuramate 6-phosphate + H2O -> N-Acetyl-D-glucosamine 6-phosphate + D-Lactate  (cytosol)
   Rhea 26410, 26411; KEGG R08555; MetaNetX MNXR95273

3. N-acetylglucosamine-6-phosphate deacetylase, EC 3.5.1.25
   N-Acetyl-D-glucosamine 6-phosphate + H2O -> Acetate + D-Glucosamine 6-phosphate  (cytosol)
   Genes: NP_bin_67_GM001698
   Rhea 22936, 22937; KEGG R02059; MetaNetX MNXR95528

4. Alcohol dehydrogenase (glycerol), EC 1.1.1.21, 1.1.1.72
   D-Glyceraldehyde + H+ + NADH <-> Glycerol + NAD+  (cytosol)
   Genes: NP_bin_67_GM000287 or NP_bin_67_GM001132 or NP_bin_67_GM001591 or NP_bin_67_GM001771
   Rhea 30027, 30028; KEGG R01036; MetaNetX MNXR95709

5. Glycerol kinase, EC 2.7.1.30
   ATP + Glycerol -> ADP + Glycerol 3-phosphate + H+  (cytosol)
   Genes: NP_bin_67_GM000720
   Rhea 21644, 21645; KEGG R00847; MetaNetX MNXR100348

6. Aldehyde dehydrogenase (acetaldehyde, NAD), EC 1.2.1.3, 1.2.1.5
   Acetaldehyde + H2O + NAD+ -> Acetate + 2 H+ + NADH  (cytosol)
   Genes: NP_bin_67_GM001904
   Rhea 25294, 25295; KEGG R00710; MetaNetX MNXR95749

7. Aldehyde dehydrogenase (acetaldehyde, NADP), EC 1.2.1.-, 1.2.1.4, 1.2.1.5
   Acetaldehyde + H2O + NADP+ -> Acetate + 2 H+ + NADPH  (cytosol)
   Genes: NP_bin_67_GM000892 or NP_bin_67_GM001398
   Rhea 25298, 25299; KEGG R00711; MetaNetX MNXR95750

8. Aldehyde dehydrogenase (butanal, NAD)
   Butanal + H2O + NAD+ -> Butyrate (n-C4:0) + 2 H+ + NADH  (cytosol)
   MetaNetX MNXR95755

9. Acetyl-CoA:butyrate-CoA transferase, EC 2.8.3.8
   Acetyl-CoA + Butyrate (n-C4:0) -> Acetate + Butanoyl-CoA  (cytosol)
   MetaNetX MNXR96217

10. L-fucose isomerase, EC 5.3.1.3
   D Arabinose <-> D-Ribulose  (cytosol)
   Rhea 13849, 13850; KEGG R01577; MetaNetX MNXR95909

11. L-arabinose isomerase, EC 5.3.1.4, 5.3.1.5
   L-Arabinose <-> L-Ribulose  (cytosol)
   Genes: NP_bin_67_GM000616
   MetaNetX MNXR95922

12. L-ribulokinase (L-ribulose), EC 2.7.1.16
   ATP + L-Ribulose -> ADP + H+ + L-Ribulose 5-phosphate  (cytosol)
   Genes: NP_bin_67_GM000601 or NP_bin_67_GM001903
   Rhea 22072, 22073; KEGG R02439; MetaNetX MNXR103433

13. L-ribulose-phosphate 4-epimerase, EC 5.1.3.4
   L-Ribulose 5-phosphate <-> D-Xylulose 5-phosphate  (cytosol)
   Rhea 22368, 22369; KEGG R05850; MetaNetX MNXR103434

14. 3,5-cyclic-nucleotide phosphodiesterase
   Cyclic diguanosine monophosphate + H2O -> 5-Phosphoguanylyl(3->5)guanosine + H+  (cytosol)
   Genes: NP_bin_67_GM001697 or NP_bin_67_GM001702 or NP_bin_67_GM001812
   MetaNetX MNXR96524

15. Deoxyribokinase, EC 2.7.1.15
   ATP + Deoxyribose -> 2-Deoxy-D-ribose 5-phosphate + ADP + H+  (cytosol)
   KEGG R02750; MetaNetX MNXR97781

16. Phosphopentomutase 2 (deoxyribose), EC 5.4.2.7
   2-Deoxy-D-ribose 1-phosphate <-> 2-Deoxy-D-ribose 5-phosphate  (cytosol)
   Genes: NP_bin_67_GM001487
   Rhea 25205, 25206; KEGG R02749; MetaNetX MNXR103116

17. A-galactosidase (melibiose), EC 3.2.1.22
   H2O + Melibiose -> D-Galactose + D-Glucose  (cytosol)
   Genes: NP_bin_67_GM000669 or NP_bin_67_GM000821
   MetaNetX MNXR138470

18. Galactokinase, EC 2.7.1.6
   ATP + D-Galactose <-> ADP + Alpha-D-Galactose 1-phosphate + H+  (cytosol)
   Rhea 13553, 13554; KEGG R01092; MetaNetX MNXR99985

19. Xylose isomerase, EC 5.3.1.5
   D-Glucose <-> D-Fructose  (cytosol)
   Genes: NP_bin_67_GM000994
   Rhea 28546, 28547; KEGG R00307; MetaNetX MNXR105254

20. Hexokinase (D-fructose:ATP), EC 2.7.1.1, 2.7.1.4
   ATP + D-Fructose -> ADP + D-Fructose 6-phosphate + H+  (cytosol)
   Genes: NP_bin_67_GM000925
   KEGG R00867; MetaNetX MNXR100614

21. Mannose-6-phosphate isomerase, EC 5.3.1.8
   D-Mannose 6-phosphate <-> D-Fructose 6-phosphate  (cytosol)
   KEGG R01819; MetaNetX MNXR101382

22. Glucuronate isomerase (D-glucuronate), EC 5.3.1.12
   D-Glucuronate <-> D-Fructuronate  (cytosol)
   Genes: NP_bin_67_GM000552
   Rhea 13049, 13050; KEGG R01482; MetaNetX MNXR100468

23. Mannonate oxidoreductase, EC 1.1.1.57
   D-Mannonate + NAD+ <-> D-Fructuronate + H+ + NADH  (cytosol)
   Genes: NP_bin_67_GM000846
   Rhea 15729, 15730; KEGG R02454; MetaNetX MNXR101389

24. Hexokinase (D-mannose:ATP), EC 2.7.1.1, 2.7.1.7
   ATP + D-Mannose -> ADP + H+ + D-Mannose 6-phosphate  (cytosol)
   Genes: NP_bin_67_GM000925
   Rhea 11028, 11029; KEGG R01326; MetaNetX MNXR95795

25. Phosphomannomutase, EC 5.4.2.8
   D-Mannose 1-phosphate <-> D-Mannose 6-phosphate  (cytosol)
   Genes: NP_bin_67_GM000453 or NP_bin_67_GM001298
   Rhea 11140, 11141; KEGG R01818; MetaNetX MNXR101729

26. Hydroxypyruvate isomerase, EC 5.3.1.22
   Hydroxypyruvate <-> 2-Hydroxy-3-oxopropanoate  (cytosol)
   Rhea 11952, 11953; KEGG R01394; MetaNetX MNXR100692

27. Tartronate semialdehyde reductase, EC 1.1.1.60
   2-Hydroxy-3-oxopropanoate + H+ + NADH <-> (R)-Glycerate + NAD+  (cytosol)
   Genes: NP_bin_67_GM000802
   Rhea 18845, 18846; KEGG R01745; MetaNetX MNXR100682

28. Hydroxypyruvate reductase (NADH), EC 1.1.1.26, 1.1.1.29, 1.1.1.81
   H+ + Hydroxypyruvate + NADH -> (R)-Glycerate + NAD+  (cytosol)
   Genes: NP_bin_67_GM001686
   Rhea 17905, 17906; KEGG R01388; MetaNetX MNXR100325

29. B-galactosidase, EC 3.2.1.108, 3.2.1.23
   H2O + Lactose -> D-Galactose + D-Glucose  (cytosol)
   Genes: NP_bin_67_GM000170 or NP_bin_67_GM000184
   Rhea 10076, 10077; KEGG R01100, R06114; MetaNetX MNXR101000

30. Maltodextrin glucosidase (maltoheptaose), EC 3.2.1.20
   H2O + Maltoheptaose -> D-Glucose + Maltohexaose  (cytosol)
   Genes: NP_bin_67_GM000670
   MetaNetX MNXR101623

31. Maltodextrin glucosidase (maltohexaose), EC 3.2.1.20
   H2O + Maltohexaose -> D-Glucose + Maltopentaose  (cytosol)
   Genes: NP_bin_67_GM000670
   MetaNetX MNXR101622

32. Maltodextrin glucosidase (maltopentaose), EC 3.2.1.20, 3.2.1.74
   H2O + Maltopentaose -> D-Glucose + Maltotetraose  (cytosol)
   Genes: NP_bin_67_GM000670
   MetaNetX MNXR101621

33. Maltodextrin glucosidase (maltotetraose)
   H2O + Maltotetraose -> D-Glucose + Maltotriose  (cytosol)
   Genes: NP_bin_67_GM000670
   MetaNetX MNXR101620

34. Maltodextrin glucosidase (maltotriose), EC 3.2.1.20
   H2O + Maltotriose -> D-Glucose + Maltose  (cytosol)
   Genes: NP_bin_67_GM000670
   MetaNetX MNXR101619

35. Maltodextrin phosphorylase (maltopentaose), EC 2.4.1.1
   Maltopentaose + Phosphate <-> D-Glucose 1-phosphate + Maltotetraose  (cytosol)
   Genes: NP_bin_67_GM000826
   Rhea 29647, 29648; MetaNetX MNXR101632

36. Maltodextrin phosphorylase (maltohexaose), EC 2.4.1.1
   Maltohexaose + Phosphate <-> D-Glucose 1-phosphate + Maltopentaose  (cytosol)
   Genes: NP_bin_67_GM000826
   Rhea 29683, 29684; MetaNetX MNXR101633

37. Maltodextrin phosphorylase (maltoheptaose), EC 2.4.1.1
   Maltoheptaose + Phosphate <-> D-Glucose 1-phosphate + Maltohexaose  (cytosol)
   Genes: NP_bin_67_GM000826
   MetaNetX MNXR101634

38. Phosphoglucomutase, EC 5.4.2.2, 5.4.2.5, 5.4.2.8
   D-Glucose 1-phosphate <-> D-Glucose 6-phosphate  (cytosol)
   Genes: NP_bin_67_GM000158
   KEGG R08639; MetaNetX MNXR102548

39. Alpha,alpha-trehalose-phosphate synthase (UDP-forming), EC 2.4.1.15
   D-Glucose 6-phosphate + UDPglucose -> H+ + Alpha,alpha'-Trehalose 6-phosphate + UDP  (cytosol)
   Rhea 18889, 18890; KEGG R00836, R06043; MetaNetX MNXR143415

40. Trehalose-6-phosphate hydrolase, EC 3.2.1.122, 3.2.1.93
   H2O + Alpha,alpha'-Trehalose 6-phosphate -> D-Glucose 6-phosphate + D-Glucose  (cytosol)
   Genes: NP_bin_67_GM000670
   Rhea 23008, 23009; KEGG R00837, R06113; MetaNetX MNXR104925

41. Methylmalonyl-CoA decarboxylase, EC 4.1.1.41, 4.1.1.9
   H+ + (S)-Methylmalonyl-CoA -> CO2 + Propanoyl-CoA  (cytosol)
   Rhea 21396, 21397; KEGG R00923; MetaNetX MNXR101656

42. Phosphate acetyltransferase, EC 2.3.1.222, 2.3.1.8
   Phosphate + Propanoyl-CoA -> CoA + Propanoyl phosphate  (cytosol)
   Genes: NP_bin_67_GM001430
   Rhea 28046, 28047; KEGG R00921; MetaNetX MNXR102416

43. Propionate kinase, EC 2.7.2.15
   ADP + Propanoyl phosphate <-> ATP + Propionate (n-C3:0)  (cytosol)
   Genes: NP_bin_67_GM001431
   MetaNetX MNXR95897

44. D-mannonate hydrolyase, EC 4.2.1.8
   D-Mannonate -> 2-Dehydro-3-deoxy-D-gluconate + H2O  (cytosol)
   Genes: NP_bin_67_GM000847
   Rhea 20097, 20098; KEGG R05606; MetaNetX MNXR138624

45. 2-dehydro-3-deoxygluconokinase, EC 2.7.1.178, 2.7.1.45
   2-Dehydro-3-deoxy-D-gluconate + ATP -> 2-Dehydro-3-deoxy-D-gluconate 6-phosphate + ADP + H+  (cytosol)
   Genes: NP_bin_67_GM000690
   Rhea 14797, 14798; KEGG R01541; MetaNetX MNXR138209

46. Phosphoglycolate phosphatase, EC 3.1.3.18
   2-Phosphoglycolate + H2O -> Glycolate + Phosphate  (cytosol)
   Genes: NP_bin_67_GM001348 or NP_bin_67_GM001699
   Rhea 14369, 14370; KEGG R01334; MetaNetX MNXR102543

47. Phosphopentomutase, EC 5.4.2.2, 5.4.2.7
   Alpha-D-Ribose 1-phosphate <-> Alpha-D-Ribose 5-phosphate  (cytosol)
   Genes: NP_bin_67_GM001487
   MetaNetX MNXR103115

48. L-rhamnose isomerase, EC 5.3.1.14
   L-Rhamnose <-> L-Rhamnulose  (cytosol)
   Genes: NP_bin_67_GM000699
   Rhea 23160, 23161; KEGG R02437; MetaNetX MNXR104038

49. Rhamnulokinase, EC 2.7.1.5
   ATP + L-Rhamnulose -> ADP + H+ + L-Rhamnulose 1-phosphate  (cytosol)
   Genes: NP_bin_67_GM000700
   Rhea 20117, 20118; KEGG R03014; MetaNetX MNXR104039

50. Rhamnulose-1-phosphate aldolase, EC 4.1.2.19
   L-Rhamnulose 1-phosphate <-> Dihydroxyacetone phosphate + L-Lactaldehyde  (cytosol)
   Rhea 19689, 19690; KEGG R02263; MetaNetX MNXR104043

51. Tagatose-bisphosphate aldolase, EC 4.1.2.40
   D-Tagatose 1,6-biphosphate <-> Dihydroxyacetone phosphate + Glyceraldehyde 3-phosphate  (cytosol)
   Rhea 22948, 22949; KEGG R01069; MetaNetX MNXR104798

52. Lactaldehyde dehydrogenase, EC 1.2.1.22
   H2O + L-Lactaldehyde + NAD+ -> 2 H+ + L-Lactate + NADH  (cytosol)
   Genes: NP_bin_67_GM001904
   Rhea 14277, 14278; KEGG R01446; MetaNetX MNXR101018

53. Lacaldehyde reductase (S-propane-1,2-diol forming), EC 1.1.1.77
   H+ + L-Lactaldehyde + NADH <-> (S)-Propane-1,2-diol + NAD+  (cytosol)
   Genes: NP_bin_67_GM001904
   Rhea 15933, 15934; KEGG R02258; MetaNetX MNXR95714

54. Sucrose hydrolyzing enzyme, EC 2.4.1.10, 2.4.1.4, 2.4.1.9, 3.2.1.10, 3.2.1.20, 3.2.1.26, 3.2.1.48
   H2O + Sucrose -> D-Fructose + D-Glucose  (cytosol)
   Genes: NP_bin_67_GM000670
   KEGG R00801, R06087; MetaNetX MNXR104638

55. Taurine dioxygenase, EC 1.14.11.17
   2-Oxoglutarate + O2 + Taurine -> Aminoacetaldehyde + CO2 + H+ + Sulfite + Succinate  (cytosol)
   Rhea 15909, 15910; KEGG R05320; MetaNetX MNXR104730

56. UDPglucose 4-epimerase, EC 5.1.3.2
   UDPglucose <-> UDPgalactose  (cytosol)
   Genes: NP_bin_67_GM001858
   Rhea 22168, 22169; KEGG R00291; MetaNetX MNXR143428

57. Xylose isomerase, EC 5.3.1.5
   D-Xylose <-> D-Xylulose  (cytosol)
   Genes: NP_bin_67_GM000994
   Rhea 22816, 22817; KEGG R01432; MetaNetX MNXR105253

58. Xylulokinase, EC 2.7.1.17
   ATP + D-Xylulose -> ADP + H+ + D-Xylulose 5-phosphate  (cytosol)
   Genes: NP_bin_67_GM000996 or NP_bin_67_GM001903
   Rhea 10964, 10965; KEGG R01639; MetaNetX MNXR105255

59. 5-dehydro-D-gluconate reductase, EC 1.1.1.69
   5-Dehydro-D-gluconate + H+ + NADPH -> D-Gluconate + NADP+  (cytosol)
   Genes: NP_bin_67_GM000865
   Rhea 23936, 23937; KEGG R01740; MetaNetX MNXR95065

60. 5-keto-D-gluconate 5-reductase
   D-Gluconate + NAD+ <-> 5-Dehydro-D-gluconate + H+ + NADH  (cytosol)
   Genes: NP_bin_67_GM000865

61. Gluconokinase, EC 2.7.1.12
   ATP + D-Gluconate -> 6-Phospho-D-gluconate + ADP + H+  (cytosol)
   Genes: NP_bin_67_GM000851
   Rhea 19433, 19434; KEGG R01737; MetaNetX MNXR100390

62. Phenylacetate-CoA ligase, EC 6.2.1.30
   ATP + CoA + Phenylacetic acid -> AMP + Phenylacetyl-CoA + Diphosphate  (cytosol)
   Genes: NP_bin_67_GM001213 or NP_bin_67_GM001642
   Rhea 20956, 20957; KEGG R02539; MetaNetX MNXR102315

63. Phenylacetyl-CoA thioesterase
   H2O + Phenylacetyl-CoA -> CoA + H+ + Phenylacetic acid  (cytosol)

Boundary reactions, extracellular space, both ways: (S)-Propane-1,2-diol.

Genes: NP_bin_67_GM001398, NP_bin_67_GM000865, NP_bin_67_GM001698, NP_bin_67_GM000287, NP_bin_67_GM001132, NP_bin_67_GM001591, NP_bin_67_GM001771, NP_bin_67_GM001904, NP_bin_67_GM000892, NP_bin_67_GM000616, NP_bin_67_GM001697, NP_bin_67_GM001702, NP_bin_67_GM001812, NP_bin_67_GM000690, NP_bin_67_GM000669, NP_bin_67_GM000821, NP_bin_67_GM000720, NP_bin_67_GM000851, NP_bin_67_GM000552, NP_bin_67_GM000925, NP_bin_67_GM001686, NP_bin_67_GM000170, NP_bin_67_GM000184, NP_bin_67_GM000846, NP_bin_67_GM000670, NP_bin_67_GM000826, NP_bin_67_GM000847, NP_bin_67_GM001213, NP_bin_67_GM001642, NP_bin_67_GM001348, NP_bin_67_GM001699, NP_bin_67_GM000158, NP_bin_67_GM000453, NP_bin_67_GM001298, NP_bin_67_GM001431, NP_bin_67_GM001487, NP_bin_67_GM001430, NP_bin_67_GM000601, NP_bin_67_GM001903, NP_bin_67_GM000699, NP_bin_67_GM000700, NP_bin_67_GM000802, NP_bin_67_GM001858, NP_bin_67_GM000994, NP_bin_67_GM000996